Fructose and mannose metabolism in Enterococcus hirae
Subsystem of 1354.41 (emmamglass/Bacterial_Pathogens_GENRE_Database), a genome-scale metabolic model of Enterococcus hirae. It holds 17 reactions and 55 genes.
The model file names no subsystems; reactions are grouped by the subsystem or pathway that their identifiers have in BiGG, VMH, KEGG or MetaCyc, so a group may be only a fragment of its pathway.
Identifiers like ehr:EHR_13930 are KEGG genes, often of other species, which seem to stand in for this genome's matching genes.

1. Protein-N(pai)-phosphohistidine:sugar N(pai)-phosphotransferase, EC 2.7.1.69
   Sorbitol + Protein N-pros-phosphohistidine <=> D-mannitol-1-phosphate + Protein histidine  (cytosol)
   Genes: ehr:EHR_13930 or ehr:EHR_13905 or ehr:EHR_13925 or ehr:EHR_02170

2. Protein-N(pai)-phosphohistidine:sugar N(pai)-phosphotransferase, EC 2.7.1.69
   beta-D-Mannose + Protein N-pros-phosphohistidine <=> D-mannose-6-phosphate + Protein histidine  (cytosol)
   Genes: ehr:EHR_01690 or ehr:EHR_00505 or lalw:BTM29_03550 or ehr:EHR_00495 or ehr:EHR_00490 or bcl:ABC4073 or ehr:EHR_02400 or lzh:D1B17_12095 or ehr:EHR_00500 or bcir:C2I06_15495 or psub:Pelsub_P2066 or ehr:EHR_02395 or ssb:SSUBM407_0391 or ehr:EHR_02405 or ehr:EHR_01685 or lpq:AF91_15385 or bag:Bcoa_0645 or ehr:EHR_01695

3. D-Mannose 6-phosphate 1,6-phosphomutase, EC 5.4.2.8
   D-Mannose1-phosphate <=> D-mannose-6-phosphate  (cytosol)
   Genes: efn:DENG_00706

4. D-mannose-6-phosphate aldose-ketose-isomerase, EC 5.3.1.8
   D-mannose-6-phosphate <=> 6-O-phosphonato-beta-D-fructofuranose  (cytosol)
   Genes: ehr:EHR_02130

5. ATP:D-fructose 6-phosphotransferase, EC 2.7.1.1, 2.7.1.4
   ATP + D-Fructose <=> ADP + H+ + 6-O-phosphonato-beta-D-fructofuranose  (cytosol)
   Genes: ehr:EHR_13555 or ehr:EHR_06535

6. D-allulose-6-phosphate 3-epimerase, EC 5.1.3.-
   Allulose 6-phosphate <=> 6-O-phosphonato-beta-D-fructofuranose  (cytosol)
   Genes: ehr:EHR_02440

7. Protein-N(pai)-phosphohistidine:sugar N(pai)-phosphotransferase, EC 2.7.1.69
   D-Fructose + Protein N-pros-phosphohistidine <=> D-fructose-1-phosphate + Protein histidine  (cytosol)
   Genes: ehr:EHR_02445 or ehr:EHR_07905 or sga:GALLO_0395 or ehr:EHR_13815 or ehr:EHR_04590 or ehr:EHR_04595 or ehr:EHR_02455 or ehr:EHR_13810 or ehr:EHR_10745 or ehr:EHR_02450 or ehr:EHR_02460 or ehr:EHR_07900 or ehr:EHR_04585

8. D-Fructose 1-phosphate D-glyceraldehyde-3-phosphate-lyase, EC 4.1.2.13
   D-fructose-1-phosphate <=> D-Glyceraldehyde + Glycerone-phosphate  (cytosol)
   Genes: eav:EH197_22630 or ehr:EHR_05280 or ehr:EHR_04570 or ehr:EHR_07910 or ehr:EHR_07870

9. L-Fuculose-1-Phosphate Lactaldehyde-Lyase, EC 4.1.2.17
   L-Fuculose1-phosphate <=> L-Lactaldehyde + Glycerone-phosphate  (cytosol)
   Genes: ehr:EHR_02430

10. Fructose-1-Phosphate Kinase, EC 2.7.1.56
   ATP + D-fructose-1-phosphate <=> ADP + H+ + D-fructose-1,6-bisphosphate  (cytosol)
   Genes: efa:EF0693 or ehr:EHR_10740

11. Protein-N(pai)-phosphohistidine:sugar N(pai)-phosphotransferase, EC 2.7.1.69
   D-Mannitol + Protein N-pros-phosphohistidine <=> 1-O-phosphonato-D-mannitol + Protein histidine  (cytosol)
   Genes: dat:HRM2_08670

12. Mannose-1-Phosphate Guanylyltransferase, EC 2.7.7.13
   GTP + D-Mannose1-phosphate => PPi + GDP-mannose  (cytosol)
   Genes: ful:C4N20_04100

13. L-Fucose Aldose-Ketose-Isomerase, EC 5.3.1.25, 5.3.1.3
   L-Fucose <=> L-Fuculose  (cytosol)
   Genes: ehr:EHR_02425

14. ATP:L-rhamnulose 1-phosphotransferase, EC 2.7.1.5
   L-Rhamnulose + ATP <=> L-Rhamnulose 1-phosphate + ADP + H+  (cytosol)
   Genes: ehr:EHR_02415

15. beta-D-Fructan fructohydrolase, EC 3.2.1.80
   Levan + H2O <=> D-Fructose  (cytosol)
   Genes: lpi:LBPG_02559

16. D-Glucitol:NAD+ 2-oxidoreductase, EC 1.1.1.124, 1.1.1.138, 1.1.1.14
   NAD + Sorbitol <=> NADH + H+ + D-Fructose  (cytosol)
   Genes: ehr:EHR_13920

17. beta-D-mannan hydrolases, EC 3.2.1.25
   1,4-beta-D-Mannan + H2O <=> 2 beta-D-Mannose  (cytosol)
   Genes: pswu:SY83_21425

Genes: ehr:EHR_13930, ehr:EHR_13905, ehr:EHR_13925, ehr:EHR_02170, ehr:EHR_01690, ehr:EHR_00505, lalw:BTM29_03550, ehr:EHR_00495, ehr:EHR_00490, bcl:ABC4073, ehr:EHR_02400, lzh:D1B17_12095, ehr:EHR_00500, bcir:C2I06_15495, psub:Pelsub_P2066, ehr:EHR_02395, ssb:SSUBM407_0391, ehr:EHR_02405, ehr:EHR_01685, lpq:AF91_15385, bag:Bcoa_0645, ehr:EHR_01695, ful:C4N20_04100, efn:DENG_00706, eav:EH197_22630, ehr:EHR_05280, ehr:EHR_04570, ehr:EHR_07910, ehr:EHR_07870, ehr:EHR_02445, ehr:EHR_07905, sga:GALLO_0395, ehr:EHR_13815, ehr:EHR_04590, ehr:EHR_04595, ehr:EHR_02455, ehr:EHR_13810, ehr:EHR_10745, ehr:EHR_02450, ehr:EHR_02460, ehr:EHR_07900, ehr:EHR_04585, dat:HRM2_08670, ehr:EHR_13555, ehr:EHR_06535, ehr:EHR_02130, efa:EF0693, ehr:EHR_10740, ehr:EHR_02425, ehr:EHR_02415, lpi:LBPG_02559, ehr:EHR_02430, ehr:EHR_02440, pswu:SY83_21425, ehr:EHR_13920